Transport in Segatella oris
Subsystem of 28135.5 (emmamglass/PATHGENN), a genome-scale metabolic model of Segatella oris. It holds 34 reactions.
The model file names no subsystems; reactions are grouped by the subsystem or pathway that their identifiers have in BiGG, VMH, KEGG or MetaCyc, so a group may be only a fragment of its pathway.

- L-Glutamate [extracellular] + L-Proline [extracellular] → L-Glutamate [cytosol] + L-Proline [cytosol]. -, no gene assigned.
- L-Threonine [extracellular] → L-Threonine [cytosol]. L-threonine transport via diffusion (extracellular to periplasm), no gene assigned.
- L-Tyrosine [extracellular] → L-Tyrosine [cytosol]. L-tyrosine transport via diffusion (extracellular to periplasm), no gene assigned.
- Folate [extracellular] → Folate [cytosol]. Folate Transport (Plasma Membrane), no gene assigned.
- Cl- [extracellular] → Cl- [cytosol]. chloride (Cl-1) transport via diffusion (extracellular to periplasm), no gene assigned.
- Phosphate [extracellular] → Phosphate [cytosol]. phosphate transport via diffusion (extracellular to periplasm), no gene assigned.
- Pyridoxol [extracellular] + H2O [cytosol] + ATP [cytosol] → ADP [cytosol] + Phosphate [cytosol] + H+ [cytosol] + Pyridoxol [cytosol]. Pyridoxine active transporter, no gene assigned.
- K+ [extracellular] → K+ [cytosol]. potassium transport via diffusion (extracellular to periplasm) (EC 1.A.1.-.-), no gene assigned.
- Nicotinamide [extracellular] → Nicotinamide [cytosol]. Nicotinamide Transport, no gene assigned.
- Thyminose [extracellular] → Thyminose [cytosol]. Trans-Rxnavi-26433.Ce.Brachyexp.2-Deoxyribose_2-Deoxyribose, no gene assigned.
- Ca2+ [extracellular] → Ca2+ [cytosol]. calcium (Ca+2) transport via diffusion (extracellular to periplasm), no gene assigned.
- L-Leucine [extracellular] → L-Leucine [cytosol]. L-leucine transport via diffusion (extracellular to periplasm), no gene assigned.
- Co2+ [extracellular] → Co2+ [cytosol]. cobalt (Co+2) transport via diffusion (extracellular to periplasm), no gene assigned.
- Mn2+ [extracellular] → Mn2+ [cytosol]. manganese transport in via permease (no H+), no gene assigned.
- L-Histidine [extracellular] → L-Histidine [cytosol]. L-histidine transport via diffusion (extracellular to periplasm), no gene assigned.
- L-Cysteine [extracellular] → L-Cysteine [cytosol]. L-cysteine transport via diffusion (extracellular to periplasm), no gene assigned.
- L-Lysine [extracellular] → L-Lysine [cytosol]. Trans-Rxnbwi-115362.Ce.Maizeexp.Lys_Lys, no gene assigned.
- Mg [extracellular] → Mg [cytosol]. magnesium transport in/out via permease (no H+) (EC 1.A.35.-.-), no gene assigned.
- L-Tryptophan [extracellular] → L-Tryptophan [cytosol]. tryptophan uptake, no gene assigned.
- L-Arginine [extracellular] → L-Arginine [cytosol]. L-arginine transport via diffusion (extracellular to periplasm), no gene assigned.
- Riboflavin [extracellular] → Riboflavin [cytosol]. Riboflavin permease, no gene assigned.
- BIOT [extracellular] → BIOT [cytosol]. TRANS-RXN0-240.cp, no gene assigned.
- L-Valine [extracellular] → L-Valine [cytosol]. Trans-Rxnbwi-115362.Ce.Maizeexp.Val_Val, no gene assigned.
- L-Methionine [extracellular] → L-Methionine [cytosol]. Trans-Rxnbwi-115362.Ce.Maizeexp.Met_Met, no gene assigned.
- L-Isoleucine [extracellular] → L-Isoleucine [cytosol]. L-isoleucine transport via diffusion (extracellular to periplasm), no gene assigned.
- HYXN [extracellular] → HYXN [cytosol]. Hypoxanthine transport via diffusion (extracellular to periplasm), no gene assigned.
- L-Serine [extracellular] + Na+ [extracellular] → L-Serine [cytosol] + Na+ [cytosol]. L-serine via sodium symport (periplasm), no gene assigned.
- L-Aspartate [extracellular] + Na+ [extracellular] → L-Aspartate [cytosol] + Na+ [cytosol]. Aspartate:Na+ symporter, no gene assigned.
- L-Alanine [extracellular] + Na+ [extracellular] → L-Alanine [cytosol] + Na+ [cytosol]. Alanine-Sodium Symporter, no gene assigned.
- Glycine [extracellular] + Na+ [extracellular] → Glycine [cytosol] + Na+ [cytosol]. glycine transport in via sodium symport (periplasm), no gene assigned.
- L-Glutamine [extracellular] + Na+ [extracellular] → L-Glutamine [cytosol] + Na+ [cytosol]. Na+ Glutamine symporter, no gene assigned.
- D-Glucose [extracellular] → D-Glucose [cytosol]. glucose transport via diffusion (extracellular to periplasm), no gene assigned.
- L-Asparagine [extracellular] + Na+ [extracellular] → L-Asparagine [cytosol] + Na+ [cytosol]. Asparagine/Na+ symporter, no gene assigned.
- L-Phenylalanine [extracellular] → L-Phenylalanine [cytosol]. L-phenylalanine transport via diffusion (extracellular to periplasm), no gene assigned.